A KEGG organism pathway
Organism: Streptococcus mutans UA159-FR (Prokaryotes > Bacteria > Bacilli > Streptococcus)
Genes are placed on KEGG's reference pathway by orthology. The organism may not use every step.

## Reaction sequence 1
(1) L-Glutamate => L-Glutamyl 5-phosphate. ATP + L-Glutamate <=> ADP + L-Glutamyl 5-phosphate (R00239, EC 2.7.2.11). Catalysed by glutamate 5-kinase: proB (SMUFR_0386).
(2) L-Glutamyl 5-phosphate => L-Glutamate 5-semialdehyde. L-Glutamate 5-semialdehyde + Orthophosphate + NADP+ <=> L-Glutamyl 5-phosphate + NADPH + H+ (R03313, EC 1.2.1.41). Catalysed by glutamate-5-semialdehyde dehydrogenase: proA (SMUFR_0387).
(3) L-Glutamate 5-semialdehyde <=> (S)-1-Pyrroline-5-carboxylate. L-Glutamate 5-semialdehyde <=> (S)-1-Pyrroline-5-carboxylate + H2O (R03314). Non-enzymatic.
(4) (S)-1-Pyrroline-5-carboxylate <=> L-Proline. L-Proline + NADP+ <=> (S)-1-Pyrroline-5-carboxylate + NADPH + H+ (R01251, EC 1.5.1.2). Catalysed by pyrroline-5-carboxylate reductase: proC (SMUFR_1712).

## Further reactions
- (S)-1-Pyrroline-5-carboxylate <=> L-Proline. L-Proline + NAD+ <=> (S)-1-Pyrroline-5-carboxylate + NADH + H+ (R01248, EC 1.5.1.2). Catalysed by pyrroline-5-carboxylate reductase: proC.
- 4-Guanidinobutanamide => 4-Guanidinobutanoate. 4-Guanidinobutanamide + H2O <=> 4-Guanidinobutanoate + Ammonia (R03180, EC 3.5.1.4). Catalysed by amidase: SMUFR_1066.
- Agmatine => N-Carbamoylputrescine. Agmatine + H2O <=> N-Carbamoylputrescine + Ammonia (R01416, EC 3.5.3.12). Catalysed by agmatine deiminase: SMUFR_0223.
- L-1-Pyrroline-3-hydroxy-5-carboxylate => Hydroxyproline. Hydroxyproline + NAD+ <=> L-1-Pyrroline-3-hydroxy-5-carboxylate + NADH + H+ (R03291, EC 1.5.1.2). Catalysed by pyrroline-5-carboxylate reductase: proC.
- L-1-Pyrroline-3-hydroxy-5-carboxylate => Hydroxyproline. Hydroxyproline + NADP+ <=> L-1-Pyrroline-3-hydroxy-5-carboxylate + NADPH + H+ (R03293, EC 1.5.1.2). Catalysed by pyrroline-5-carboxylate reductase: proC.

This pathway is Arginine and proline metabolism - Streptococcus mutans UA159-FR.
KEGG pathway smua00330
Class: Metabolism > Amino acid metabolism

## Modules complete in this genome
- Proline biosynthesis, glutamate => proline (M00015)
